AGORA2 Parabacteroides distasonis CL03T12C09: Terpenoid backbone biosynthesis
Organism: Parabacteroides distasonis CL03T12C09
15 reactions and 14 genes.
Reactions are grouped by the subsystem they have in other AGORA2 strains.

- Glyceraldehyde 3-phosphate + H+ + Pyruvate -> CO2 + 1-deoxy-D-xylulose 5-phosphate in the cytoplasm. 1-deoxy-D-xylulose 5-phosphate synthase (EC 4.1.3.37), encoded by 999416.3.3773.peg. MetaNetX MNXR55306.
- 1-deoxy-D-xylulose 5-phosphate + H+ + NADPH <-> 2-C-methyl-D-erythritol 4-phosphate + NADP+ in the cytoplasm. 1-deoxy-D-xylulose reductoisomerase, reversible (EC 1.1.1.267), encoded by HMPREF1075_RS04530 or WP_005855595.1. MetaNetX MNXR1818.
- 2-C-methyl-D-erythritol 4-phosphate + CTP + H+ -> 4-(cytidine 5-diphospho)-2-C-methyl-D-erythritol + Diphosphate in the cytoplasm. 2-C-methyl-D-erythritol 4-phosphate cytidylyltransferase (EC 2.7.7.60), encoded by WP_005860971.1 or HMPREF1075_RS18235. MetaNetX MNXR69431.
- 4-(cytidine 5-diphospho)-2-C-methyl-D-erythritol + ATP -> 2-phospho-4-(cytidine 5-diphospho)-2-C-methyl-D-erythritol + ADP + H+ in the cytoplasm. 4-(cytidine 5-diphospho)-2-C-methyl-D-erythritol kinase (EC 2.7.1.148), encoded by HMPREF1075_RS09390. MetaNetX MNXR1102.
- 2-phospho-4-(cytidine 5-diphospho)-2-C-methyl-D-erythritol -> 2-C-methyl-D-erythritol 2,4-cyclodiphosphate + CMP in the cytoplasm. 2-C-methyl-D-erythritol 2,4-cyclodiphosphate synthase (EC 4.6.1.12), encoded by HMPREF1075_RS18885 or WP_005861223.1. MetaNetX MNXR3474.
- 2-C-methyl-D-erythritol 2,4-cyclodiphosphate + NADH -> 1-hydroxy-2-methyl-2-(E)-butenyl 4-diphosphate + H2O + NAD+ in the cytoplasm. 2C-methyl-D-erythritol 2,4 cyclodiphosphate dehydratase (EC 1.17.7.1), encoded by HMPREF1075_RS15965. MetaNetX MNXR55700.
- 1-hydroxy-2-methyl-2-(E)-butenyl 4-diphosphate + H+ + NADH -> Dimethylallyl diphosphate + H2O + NAD+ in the cytoplasm. 1-hydroxy-2-methyl-2-(E)-butenyl 4-diphosphate reductase (dmpp) (EC 1.17.1.2), encoded by WP_005858906.1 or HMPREF1075_RS13070. MetaNetX MNXR68731.
- 1-hydroxy-2-methyl-2-(E)-butenyl 4-diphosphate + H+ + NADPH <-> Dimethylallyl diphosphate + H2O + NADP+ in the cytoplasm. 4-hydroxy-3-methylbut-2-enyl diphosphate reductase (NADP), reversible (EC 1.17.1.2), encoded by WP_005858906.1 or HMPREF1075_RS13070. MetaNetX MNXR71767.
- Dimethylallyl diphosphate + Leachianone G <-> Diphosphate + Sophoraflavanone G in the cytoplasm. dimethylallyl-diphosphate:leachianone-G 2-dimethylallyltransferase, encoded by HMPREF1075_RS20480 or HMPREF1075_RS01535.
- Dimethylallyl diphosphate + Naringenin <-> Flavaprenin + Diphosphate in the cytoplasm. dimethylallyl-diphosphate:naringenin 8-dimethylallyltransferase, encoded by HMPREF1075_RS05090.
- 1-hydroxy-2-methyl-2-(E)-butenyl 4-diphosphate + H+ + NADH -> H2O + Isopentenyl diphosphate + NAD+ in the cytoplasm. 1-hydroxy-2-methyl-2-(E)-butenyl 4-diphosphate reductase (ipdp) (EC 1.17.1.2), encoded by WP_005858906.1 or HMPREF1075_RS13070. MetaNetX MNXR55660.
- all-trans-Heptaprenyl diphosphate + Isopentenyl diphosphate -> all-trans-Octaprenyl diphosphate + Diphosphate in the cytoplasm. all-trans-Heptaprenyltransferase (EC 2.5.1.90), no gene assigned. MetaNetX MNXR74518.
- all-trans-Hexaprenyl diphosphate + Isopentenyl diphosphate -> all-trans-Heptaprenyl diphosphate + Diphosphate in the cytoplasm. trans-hexaprenyltranstransferase (EC 2.5.1.30), no gene assigned. MetaNetX MNXR69238.
- Farnesyl diphosphate + 3 Isopentenyl diphosphate -> all-trans-Hexaprenyl diphosphate + 3 Diphosphate in the cytoplasm. Hexaprenyl-pyrophosphate-synthase (EC 2.5.1.83), no gene assigned. MetaNetX MNXR57406.
- 1-hydroxy-2-methyl-2-(E)-butenyl 4-diphosphate + H+ + NADPH -> H2O + Isopentenyl diphosphate + NADP+ in the cytoplasm. isopentenyl-diphosphateNAD(P)+ oxidoreductase (EC 1.17.1.2), encoded by WP_005858906.1 or HMPREF1075_RS13070. MetaNetX MNXR57060.

Genes: HMPREF1075_RS09390, WP_005858906.1, HMPREF1075_RS13070, HMPREF1075_RS04530, WP_005855595.1, 999416.3.3773.peg, HMPREF1075_RS20480, HMPREF1075_RS01535, HMPREF1075_RS15965, HMPREF1075_RS18885, WP_005861223.1, WP_005860971.1, HMPREF1075_RS18235, HMPREF1075_RS05090